One subsystem of Sco-GEM (hongzhonglu/AlphaGEM), a genome-scale metabolic model of Streptomyces coelicolor A3(2): 7 reactions and 22 genes.
The model file names no subsystems; reactions are grouped by the subsystem or pathway that their identifiers have in BiGG, VMH, KEGG or MetaCyc, so a group may be only a fragment of its pathway.

- L-2-aminoadipate + 2-Oxoglutarate ⇌ L-Glutamate + 2-Oxoadipate in the cytoplasm. alpha-aminoadipate aminotransferase;L-2-aminoadipate aminotransferase;2-aminoadipate-2-oxoglutarate aminotransferase (EC 2.6.1.39), encoded by SCO3306 or SCO1417.
- 2-Oxoadipate + CoA + NAD+ → CO2 + Glutaryl-CoA + NADH in the cytoplasm. 2-Oxoadipate:lipoamde 2-oxidoreductase(decarboxylating and acceptor-succinylating) (EC 1.2.4.2, 1.8.1.4, 2.3.1.61), encoded by (kgd and sucB and SCO0884) or (kgd and SCO7123 and SCO0884) or (kgd and SCO1268 and SCO0884) or (kgd and sucB and pdhL) or (kgd and SCO7123 and pdhL) or (kgd and SCO1268 and pdhL) or (kgd and sucB and SCO4919) or (kgd and SCO7123 and SCO4919) or (kgd and SCO1268 and SCO4919).
- FAD + Glutaryl-CoA + H+ ⇌ Crotonoyl-CoA + CO2 + FADH2 in the cytoplasm. glutaryl-CoA dehydrogenase (citosol) (EC 1.3.8.6), encoded by SCO1750.
- 5-Aminopentanoate + 2-Oxoglutarate ⇌ L-Glutamate + 5-Oxopentanoate in the cytoplasm. 5-aminopentanoate:2-oxoglutarate aminotransferase (EC 2.6.1.48), no gene assigned.
- H2O + NAD+ + 5-Oxopentanoate → Glutarate + 2 H+ + NADH in the cytoplasm. glutarate-semialdehyde:NAD+ oxidoreductase (EC 1.2.1.20), encoded by gabD1 or SCO1612 or SCO1706 or SCO3420 or SCO3486 or gbsA or SCO5666 or SCO5679 or SCO6441 or SCO6793 or gabD or SCO7139.
- 1,5-Diaminopentane + 2-Oxoglutarate → L-Glutamate + H2O + H+ + Piperideine in the cytoplasm. Cadaverine aminotranferase, no gene assigned.
- 2 H2O + NAD+ + Piperideine → 5-Aminopentanoate + H+ + NADH in the cytoplasm. Piperideine dehydrogenase (EC 1.5.1), no gene assigned.

Genes: kgd, sucB, SCO0884, SCO7123, SCO1268, pdhL, SCO4919, SCO3306, SCO1417, SCO1750, gabD1, SCO1612, SCO1706, SCO3420, SCO3486, gbsA, SCO5666, SCO5679, SCO6441, SCO6793, gabD, SCO7139

Subsystem: Lysine metabolism